Alanine biosynthesis in Ralstonia pseudosolanacearum GMI1000
Subsystem of Ralstonia solanacearum GMI1000 SEED model (ModelSEED/ProjectNotebooks), a genome-scale metabolic model of Ralstonia pseudosolanacearum GMI1000. It holds 3 reactions and 5 genes.

- Pyruvate + L-Valine ⇌ L-Alanine + 3-Methyl-2-oxobutanoate in the cytosol. L-Valine:pyruvate aminotransferase (EC 2.6.1.66), encoded by peg.985.
- L-Alanine ⇌ D-Alanine in the cytosol. L-Alanine racemase (EC 5.1.1.1), encoded by peg.1371.
- 2-Oxoglutarate + L-Valine ⇌ L-Glutamate + 3-Methyl-2-oxobutanoate in the cytosol. L-Valine:2-oxoglutarate aminotransferase (EC 2.6.1.6), encoded by (peg.4765) or (peg.4796) or (peg.567).